Alcanivorax-pacificus (paromita98/RECONSTRUCTION-OF-GENOME-SCALE-METABOLIC-MODEL): L-methionine degradation II
Organism: Isoalcanivorax pacificus
4 reactions and 2 genes.

reaction | equation | compartment | EC | gene rule | PMID
L-methionine methanethiol-lyase (deaminating;2-oxobutanoate-forming) | H2O + L-Methionine -> NH3 + MTTL + 2-Oxobutyrate | cytosol | 4.4.1.11 | NZ_CP004387_1_1842771_1843877 or NZ_CP004387_1_3872890_3871643 | -
Selenomethionine methanethiol-lyase (deaminating) | H2O + Selenomethionine <-> NH3 + 2-Oxobutyrate + Methaneselenol | cytosol | 4.4.1.11 | NZ_CP004387_1_1842771_1843877 or NZ_CP004387_1_3872890_3871643 | -
L-methionine methanethiol-lyase | L-Methionine <-> MTTL + 2-Aminobut-2-enoate | cytosol | 4.4.1.11 | NZ_CP004387_1_1842771_1843877 or NZ_CP004387_1_3872890_3871643 | -
2-Aminobut-2-enoate aminohydrolase (spontaneous) | H2O + 2-Aminobut-2-enoate -> NH3 + 2-Oxobutyrate | cytosol | 4.4.1.2 | NZ_CP004387_1_1842771_1843877 or NZ_CP004387_1_3872890_3871643 | -

Genes: NZ_CP004387_1_1842771_1843877, NZ_CP004387_1_3872890_3871643